One subsystem of myb71 (jotech/gapseq), a genome-scale metabolic model of an organism or community that the file does not name: 8 reactions and 9 genes.

- 8 H+ [cytosol] + O2 [cytosol] + 4 Cytochrome c2+ [cytosol] => 2 H2O [cytosol] + 4 Cytochrome c3+ [cytosol] + 4 H+ [extracellular space]. cytochrome c oxidase Complex IV (EC 7.1.1.9), encoded by MYb71_1_401 and (MYb71_1_403 or MYb71_1_43 or MYb71_1_518) and (MYb71_1_404 or MYb71_1_44 or MYb71_1_519 or MYb71_3_34).
- Fumarate + Menaquinol 8 => Succinate + Menaquinone 8 in the cytosol. fumarate reductase (EC 1.3.5.1), encoded by MYb71_1_2477.
- Succinate + Ubiquinone-8 => Fumarate + Ubiquinol-8 in the cytosol. fumarate reductase complex (i.e. FRD, involved in anaerobic respiration, repressed in aerobic respiration) (EC 1.3.5.1), encoded by MYb71_1_2477.
- Fumarate + 2-Demethylmenaquinol 8 => Succinate + 2-Demethylmenaquinone 8 in the cytosol. fumarate reductase (EC 1.3.5.1), encoded by MYb71_1_2477.
- Succinate + Ubiquinone-6 => Fumarate + Ubiquinol-6 in the cytosol. Succinic dehydrogenase (EC 1.3.5.1), encoded by MYb71_1_2477.
- Fumarate + Menaquinol6 => Succinate + Menaquinone6 in the cytosol. fumarate reductase (EC 1.3.5.1), encoded by MYb71_1_2477.
- Fumarate [cytosol] + mql7 [extracellular space] <=> Succinate [cytosol] + Menaquinone 7 [extracellular space]. succinate dehydrogenase (menaquinol 7:0 proton) (EC 1.3.5.1), encoded by MYb71_1_2477.
- Fumarate [cytosol] + methymenaquinol 7 [extracellular space] => Succinate [cytosol] + methylmenaquinone 7 [extracellular space]. succinate dehydrogenase (methylmenaquinol 7: 0proton) (EC 1.3.5.1), encoded by MYb71_1_2477.

Genes: MYb71_1_2477, MYb71_1_401, MYb71_1_403, MYb71_1_43, MYb71_1_518, MYb71_1_404, MYb71_1_44, MYb71_1_519, MYb71_3_34

Subsystem: succinate to cytochrome c oxidase via plastocyanin